Sulfur metabolism - Glutamicibacter sp. M10
KEGG pathway glm00920
Organism: Glutamicibacter sp. M10 (Prokaryotes > Bacteria > Actinomycetota > Glutamicibacter)
Projected from a reference pathway through KEGG orthologs, so not all of it need apply to this organism.
Only part of this genome's gene assignments is listed here.
Class: Metabolism > Energy metabolism

Cysteine biosynthesis, serine => cysteine (module M00021, complete in this genome)
(1) L-Serine => O-Acetyl-L-serine. L-Serine + Acetyl-CoA <=> O-Acetyl-L-serine + CoA (R00586, EC 2.3.1.30). Catalysed by serine O-acetyltransferase: cysE (N6V40_12270).
(2) O-Acetyl-L-serine + Hydrogen sulfide => L-Cysteine. O-Acetyl-L-serine + Hydrogen sulfide <=> L-Cysteine + Acetate (R00897, EC 2.5.1.47). Catalysed by cysteine synthase: cysK (N6V40_12265).

Other genes on the map
N6V40_10550: ABC transporter substrate-binding protein [K15553]

Modules complete in this genome
Cysteine biosynthesis, serine => cysteine (M00021)
